Model Exported from COBRA Toolbox (emilpaulitz/PCM): Lightreactions
Organism: Arabidopsis thaliana
7 reactions and 67 genes.

reaction | equation | compartment | EC | gene rule | PMID
ATP phosphohydrolase | H2O, water + Adenosine 5-triphosphate → Adenosine 5-diphosphate + Orthophosphate + H+, proton | chloroplast | 3.6.1.5, 3.6.1.8, 3.6.1.15, 3.6.1.-, 7.1.2.2 | lcl_NC_015439.3_prot_XP_019067721.1_577 and lcl_NC_015439.3_prot_XP_019067721.1_577 | -
ATPase_h | Adenosine 5-diphosphate [chloroplast] + Orthophosphate [chloroplast] + 4 H+, proton [thylakoidLumen] ⇌ H2O, water [chloroplast] + Adenosine 5-triphosphate [chloroplast] + 3 H+, proton [chloroplast] | several | 3.6.3.14 | lcl_NC_007898.3_prot_YP_008563073.1_7 and lcl_NC_007898.3_prot_YP_008563074.1_8 and lcl_NC_007898.3_prot_YP_008563075.1_9 and lcl_NC_007898.3_prot_YP_008563076.1_10 and lcl_NC_007898.3_prot_YP_008563094.1_28 and lcl_NC_007898.3_prot_YP_008563095.1_29 | -
photosystem II | 2 H2O, water [chloroplast] + 4 H+, proton [chloroplast] + 4 Photon [chloroplast] + 2 Plastoquinone-9 [chloroplast] → O2, oxygen [chloroplast] + 2 Plastoquinol-9 [chloroplast] + 4 H+, proton [thylakoidLumen] | several | 1.10.3.9 | (lcl_NC_007898.3_prot_YP_008563068.1_2 and lcl_NC_007898.3_prot_YP_008563071.1_5 and lcl_NC_007898.3_prot_YP_008563072.1_6 and lcl_NC_007898.3_prot_YP_008563082.1_16 and lcl_NC_007898.3_prot_YP_008563083.1_17 and lcl_NC_007898.3_prot_YP_008563084.1_18 and lcl_NC_007898.3_prot_YP_008563085.1_19 and lcl_NC_007898.3_prot_YP_008563102.1_36 and lcl_NC_007898.3_prot_YP_008563103.1_37 and lcl_NC_007898.3_prot_YP_008563104.1_38 and lcl_NC_007898.3_prot_YP_008563105.1_39 and lcl_NC_007898.3_prot_YP_008563114.1_48 and lcl_NC_007898.3_prot_YP_008563115.1_49 and lcl_NC_007898.3_prot_YP_008563116.1_50 and lcl_NC_007898.3_prot_YP_008563117.1_51 and PSBP-1 and NPQ4 and PSBY and PSBR and PSBX and PSBW and PSBTN and (lcl_NC_015439.3_prot_NP_001296294.1_840 or lcl_NC_015439.3_prot_NP_001308345.1_3337) and PSBQ-2) or (lcl_NC_007898.3_prot_YP_008563068.1_2 and lcl_NC_007898.3_prot_YP_008563071.1_5 and lcl_NC_007898.3_prot_YP_008563072.1_6 and lcl_NC_007898.3_prot_YP_008563082.1_16 and lcl_NC_007898.3_prot_YP_008563083.1_17 and lcl_NC_007898.3_prot_YP_008563084.1_18 and lcl_NC_007898.3_prot_YP_008563085.1_19 and lcl_NC_007898.3_prot_YP_008563102.1_36 and lcl_NC_007898.3_prot_YP_008563103.1_37 and lcl_NC_007898.3_prot_YP_008563104.1_38 and lcl_NC_007898.3_prot_YP_008563105.1_39 and lcl_NC_007898.3_prot_YP_008563114.1_48 and lcl_NC_007898.3_prot_YP_008563115.1_49 and lcl_NC_007898.3_prot_YP_008563116.1_50 and lcl_NC_007898.3_prot_YP_008563117.1_51 and PSBP-1 and NPQ4 and PSBY and PSBR and PSBX and PSBW and PSBTN and (lcl_NC_015439.3_prot_NP_001296294.1_840 or lcl_NC_015439.3_prot_NP_001308345.1_3337) and PSBQA) or (lcl_NC_007898.3_prot_YP_008563068.1_2 and lcl_NC_007898.3_prot_YP_008563071.1_5 and lcl_NC_007898.3_prot_YP_008563072.1_6 and lcl_NC_007898.3_prot_YP_008563082.1_16 and lcl_NC_007898.3_prot_YP_008563083.1_17 and lcl_NC_007898.3_prot_YP_008563084.1_18 and lcl_NC_007898.3_prot_YP_008563085.1_19 and lcl_NC_007898.3_prot_YP_008563102.1_36 and lcl_NC_007898.3_prot_YP_008563103.1_37 and lcl_NC_007898.3_prot_YP_008563104.1_38 and lcl_NC_007898.3_prot_YP_008563105.1_39 and lcl_NC_007898.3_prot_YP_008563114.1_48 and lcl_NC_007898.3_prot_YP_008563115.1_49 and lcl_NC_007898.3_prot_YP_008563116.1_50 and lcl_NC_007898.3_prot_YP_008563117.1_51 and PSBP-1 and NPQ4 and PSBY and PSBR and PSBX and PSBW and PSBTN and PSBQ-2 and PSBO1) or (lcl_NC_007898.3_prot_YP_008563068.1_2 and lcl_NC_007898.3_prot_YP_008563071.1_5 and lcl_NC_007898.3_prot_YP_008563072.1_6 and lcl_NC_007898.3_prot_YP_008563082.1_16 and lcl_NC_007898.3_prot_YP_008563083.1_17 and lcl_NC_007898.3_prot_YP_008563084.1_18 and lcl_NC_007898.3_prot_YP_008563085.1_19 and lcl_NC_007898.3_prot_YP_008563102.1_36 and lcl_NC_007898.3_prot_YP_008563103.1_37 and lcl_NC_007898.3_prot_YP_008563104.1_38 and lcl_NC_007898.3_prot_YP_008563105.1_39 and lcl_NC_007898.3_prot_YP_008563114.1_48 and lcl_NC_007898.3_prot_YP_008563115.1_49 and lcl_NC_007898.3_prot_YP_008563116.1_50 and lcl_NC_007898.3_prot_YP_008563117.1_51 and PSBP-1 and NPQ4 and PSBY and PSBR and PSBX and PSBW and PSBTN and PSBQA and PSBO1) | -
Plastoquinol:oxidized-plastocyanin oxidoreductase | 2 H+, proton [chloroplast] + 2 Oxidized plastocyanin [chloroplast] + Plastoquinol-9 [chloroplast] → 2 Reduced plastocyanin [chloroplast] + Plastoquinone-9 [chloroplast] + 4 H+, proton [thylakoidLumen] | several | 7.1.1.6 | - | -
photosystem I | Oxidized ferredoxin + Photon + Reduced plastocyanin → Reduced ferredoxin + Oxidized plastocyanin | chloroplast | 1.97.1.12 | (lcl_NC_007898.3_prot_YP_008563087.1_21 and lcl_NC_007898.3_prot_YP_008563088.1_22 and lcl_NC_007898.3_prot_YP_008563098.1_32 and lcl_NC_007898.3_prot_YP_008563108.1_42 and lcl_NC_007898.3_prot_YP_008563140.1_74 and PSAD-2 and PSAO and lcl_NC_015445.3_prot_XP_004244537.1_262 and PSAF and PSAH2 and PSAG and lcl_NC_015446.3_prot_XP_004247116.1_1356 and PSI-P and (lcl_NC_015443.3_prot_XP_004242464.1_3060 or lcl_NC_015443.3_prot_XP_004242465.1_3061) and PSAN) or (lcl_NC_007898.3_prot_YP_008563087.1_21 and lcl_NC_007898.3_prot_YP_008563088.1_22 and lcl_NC_007898.3_prot_YP_008563098.1_32 and lcl_NC_007898.3_prot_YP_008563108.1_42 and lcl_NC_007898.3_prot_YP_008563140.1_74 and PSAD-2 and PSAO and lcl_NC_015445.3_prot_XP_004244537.1_262 and PSAF and PSAG and lcl_NC_015446.3_prot_XP_004247116.1_1356 and PSI-P and PSAH-1 and (lcl_NC_015443.3_prot_XP_004242464.1_3060 or lcl_NC_015443.3_prot_XP_004242465.1_3061) and PSAN) or (lcl_NC_007898.3_prot_YP_008563087.1_21 and lcl_NC_007898.3_prot_YP_008563088.1_22 and lcl_NC_007898.3_prot_YP_008563098.1_32 and lcl_NC_007898.3_prot_YP_008563108.1_42 and lcl_NC_007898.3_prot_YP_008563140.1_74 and PSAD-2 and PSAO and lcl_NC_015445.3_prot_XP_004244537.1_262 and PSAF and PSAH2 and PSAG and PSI-P and (lcl_NC_015443.3_prot_XP_004242464.1_3060 or lcl_NC_015443.3_prot_XP_004242465.1_3061) and PSAE-1 and PSAN) or (lcl_NC_007898.3_prot_YP_008563087.1_21 and lcl_NC_007898.3_prot_YP_008563088.1_22 and lcl_NC_007898.3_prot_YP_008563098.1_32 and lcl_NC_007898.3_prot_YP_008563108.1_42 and lcl_NC_007898.3_prot_YP_008563140.1_74 and PSAO and lcl_NC_015445.3_prot_XP_004244537.1_262 and PSAF and PSAH2 and PSAG and lcl_NC_015446.3_prot_XP_004247116.1_1356 and PSI-P and PSAD-1 and (lcl_NC_015443.3_prot_XP_004242464.1_3060 or lcl_NC_015443.3_prot_XP_004242465.1_3061) and PSAN) or (lcl_NC_007898.3_prot_YP_008563087.1_21 and lcl_NC_007898.3_prot_YP_008563088.1_22 and lcl_NC_007898.3_prot_YP_008563098.1_32 and lcl_NC_007898.3_prot_YP_008563108.1_42 and lcl_NC_007898.3_prot_YP_008563140.1_74 and PSAD-2 and PSAO and lcl_NC_015445.3_prot_XP_004244537.1_262 and PSAF and PSAG and PSI-P and PSAH-1 and (lcl_NC_015443.3_prot_XP_004242464.1_3060 or lcl_NC_015443.3_prot_XP_004242465.1_3061) and PSAE-1 and PSAN) or (lcl_NC_007898.3_prot_YP_008563087.1_21 and lcl_NC_007898.3_prot_YP_008563088.1_22 and lcl_NC_007898.3_prot_YP_008563098.1_32 and lcl_NC_007898.3_prot_YP_008563108.1_42 and lcl_NC_007898.3_prot_YP_008563140.1_74 and PSAO and lcl_NC_015445.3_prot_XP_004244537.1_262 and PSAF and PSAG and lcl_NC_015446.3_prot_XP_004247116.1_1356 and PSI-P and PSAH-1 and PSAD-1 and (lcl_NC_015443.3_prot_XP_004242464.1_3060 or lcl_NC_015443.3_prot_XP_004242465.1_3061) and PSAN) or (lcl_NC_007898.3_prot_YP_008563087.1_21 and lcl_NC_007898.3_prot_YP_008563088.1_22 and lcl_NC_007898.3_prot_YP_008563098.1_32 and lcl_NC_007898.3_prot_YP_008563108.1_42 and lcl_NC_007898.3_prot_YP_008563140.1_74 and PSAO and lcl_NC_015445.3_prot_XP_004244537.1_262 and PSAF and PSAH2 and PSAG and PSI-P and PSAD-1 and (lcl_NC_015443.3_prot_XP_004242464.1_3060 or lcl_NC_015443.3_prot_XP_004242465.1_3061) and PSAE-1 and PSAN) or (lcl_NC_007898.3_prot_YP_008563087.1_21 and lcl_NC_007898.3_prot_YP_008563088.1_22 and lcl_NC_007898.3_prot_YP_008563098.1_32 and lcl_NC_007898.3_prot_YP_008563108.1_42 and lcl_NC_007898.3_prot_YP_008563140.1_74 and PSAO and lcl_NC_015445.3_prot_XP_004244537.1_262 and PSAF and PSAG and PSI-P and PSAH-1 and PSAD-1 and (lcl_NC_015443.3_prot_XP_004242464.1_3060 or lcl_NC_015443.3_prot_XP_004242465.1_3061) and PSAE-1 and PSAN) | -
Ferredoxin:NADP+ oxidoreductase | NADP+ + H+, proton + 2 Reduced ferredoxin ⇌ NADPH + 2 Oxidized ferredoxin | chloroplast | 1.18.1.2 | lcl_NC_015439.3_prot_XP_019067721.1_577 and lcl_NC_015439.3_prot_XP_019067721.1_577 | -
ferredoxin---quinone oxidoreductase (H+-translocating); NDH-1L complex; 7.1.1.10 | 6 H+, proton [chloroplast] + 2 Reduced ferredoxin [chloroplast] + Plastoquinone-9 [chloroplast] → 2 Oxidized ferredoxin [chloroplast] + Plastoquinol-9 [chloroplast] + 4 H+, proton [thylakoidLumen] | several | 7.1.1.- | lcl_NC_007898.3_prot_YP_008563091.1_25 or lcl_NC_007898.3_prot_YP_008563092.1_26 or lcl_NC_007898.3_prot_YP_008563093.1_27 or lcl_NC_007898.3_prot_YP_008563134.1_68 or lcl_NC_007898.3_prot_YP_008563139.1_73 or lcl_NC_007898.3_prot_YP_008563141.1_75 or lcl_NC_007898.3_prot_YP_008563142.1_76 or lcl_NC_007898.3_prot_YP_008563143.1_77 or lcl_NC_007898.3_prot_YP_008563144.1_78 or lcl_NC_007898.3_prot_YP_008563145.1_79 or lcl_NC_007898.3_prot_YP_008563149.1_83 or lcl_NC_015441.3_prot_XP_004237361.1_1767 or lcl_NC_015448.3_prot_XP_004249910.1_125 or lcl_NC_015448.3_prot_XP_010312492.1_126 | -

Genes: lcl_NC_015439.3_prot_XP_019067721.1_577, lcl_NC_007898.3_prot_YP_008563073.1_7, lcl_NC_007898.3_prot_YP_008563074.1_8, lcl_NC_007898.3_prot_YP_008563075.1_9, lcl_NC_007898.3_prot_YP_008563076.1_10, lcl_NC_007898.3_prot_YP_008563094.1_28, lcl_NC_007898.3_prot_YP_008563095.1_29, lcl_NC_007898.3_prot_YP_008563087.1_21, lcl_NC_007898.3_prot_YP_008563088.1_22, lcl_NC_007898.3_prot_YP_008563098.1_32, lcl_NC_007898.3_prot_YP_008563108.1_42, lcl_NC_007898.3_prot_YP_008563140.1_74, PSAD-2, PSAO, lcl_NC_015445.3_prot_XP_004244537.1_262, PSAF, PSAH2, PSAG, lcl_NC_015446.3_prot_XP_004247116.1_1356, PSI-P, lcl_NC_015443.3_prot_XP_004242464.1_3060, lcl_NC_015443.3_prot_XP_004242465.1_3061, PSAN, PSAH-1, PSAE-1, PSAD-1, lcl_NC_007898.3_prot_YP_008563068.1_2, lcl_NC_007898.3_prot_YP_008563071.1_5, lcl_NC_007898.3_prot_YP_008563072.1_6, lcl_NC_007898.3_prot_YP_008563082.1_16, lcl_NC_007898.3_prot_YP_008563083.1_17, lcl_NC_007898.3_prot_YP_008563084.1_18, lcl_NC_007898.3_prot_YP_008563085.1_19, lcl_NC_007898.3_prot_YP_008563102.1_36, lcl_NC_007898.3_prot_YP_008563103.1_37, lcl_NC_007898.3_prot_YP_008563104.1_38, lcl_NC_007898.3_prot_YP_008563105.1_39, lcl_NC_007898.3_prot_YP_008563114.1_48, lcl_NC_007898.3_prot_YP_008563115.1_49, lcl_NC_007898.3_prot_YP_008563116.1_50, lcl_NC_007898.3_prot_YP_008563117.1_51, PSBP-1, NPQ4, PSBY, PSBR, PSBX, PSBW, PSBTN, lcl_NC_015439.3_prot_NP_001296294.1_840, lcl_NC_015439.3_prot_NP_001308345.1_3337, PSBQ-2, PSBQA, PSBO1, lcl_NC_007898.3_prot_YP_008563091.1_25, lcl_NC_007898.3_prot_YP_008563092.1_26, lcl_NC_007898.3_prot_YP_008563093.1_27, lcl_NC_007898.3_prot_YP_008563134.1_68, lcl_NC_007898.3_prot_YP_008563139.1_73, lcl_NC_007898.3_prot_YP_008563141.1_75, lcl_NC_007898.3_prot_YP_008563142.1_76, lcl_NC_007898.3_prot_YP_008563143.1_77, lcl_NC_007898.3_prot_YP_008563144.1_78, lcl_NC_007898.3_prot_YP_008563145.1_79, lcl_NC_007898.3_prot_YP_008563149.1_83, lcl_NC_015441.3_prot_XP_004237361.1_1767, lcl_NC_015448.3_prot_XP_004249910.1_125, lcl_NC_015448.3_prot_XP_010312492.1_126